Microbial metabolism in diverse environments - Paenibacillus chitinolyticus (part 2 of 2)
KEGG pathway pchi01120
Organism: Paenibacillus chitinolyticus (Prokaryotes > Bacteria > Bacilli > Paenibacillus)
Derived from the reference map by orthology, which does not show that the pathway is active here.

[Further reactions]
* Pyruvate <=> Acetyl-CoA. Pyruvate + CoA + NAD+ <=> Acetyl-CoA + CO2 + NADH + H+ (R00209, EC 1.2.1.104). Catalysed by pyruvate dehydrogenase E1 component subunit alpha: pdhA (PC41400_24015); pyruvate dehydrogenase E1 component subunit beta: PC41400_24010; dihydrolipoyl dehydrogenase: lpdA (PC41400_11365), lpdA (PC41400_17940), lpdA (PC41400_24000); pyruvate dehydrogenase E2 component (dihydrolipoyllysine-residue acetyltransferase): PC41400_24005.
* Pyruvate <=> Acetyl-CoA. Acetyl-CoA + Formate <=> CoA + Pyruvate (R00212, EC 2.3.1.54). Catalysed by formate C-acetyltransferase: PC41400_23225.
* Succinate semialdehyde <=> Succinate. Succinate semialdehyde + NAD+ + H2O <=> Succinate + NADH + H+ (R00713, EC 1.2.1.16). Catalysed by succinate-semialdehyde dehydrogenase / glutarate-semialdehyde dehydrogenase: gabD.
* Succinate semialdehyde <=> Succinate. Succinate semialdehyde + NADP+ + H2O <=> Succinate + NADPH + H+ (R00714, EC 1.2.1.16, 1.2.1.79). Catalysed by succinate-semialdehyde dehydrogenase / glutarate-semialdehyde dehydrogenase: gabD.
* (S)-3-Hydroxybutanoyl-CoA <=> Acetoacetyl-CoA. (S)-3-Hydroxybutanoyl-CoA + NADP+ <=> Acetoacetyl-CoA + NADPH + H+ (R01976, EC 1.1.1.157). Catalysed by 3-hydroxybutyryl-CoA dehydrogenase: PC41400_12025.
* L-Glutamate <=> L-Glutamine. 2 L-Glutamate + NADP+ <=> L-Glutamine + 2-Oxoglutarate + NADPH + H+ (R00114, EC 1.4.1.13). Catalysed by glutamate synthase (NADPH) large chain: PC41400_04830; glutamate synthase (NADPH) small chain: PC41400_04835.
* L-Glutamate <=> 2-Oxoglutarate. L-Glutamate + NAD+ + H2O <=> 2-Oxoglutarate + Ammonia + NADH + H+ (R00243, EC 1.4.1.2). Catalysed by glutamate dehydrogenase: PC41400_11630.
* 2-Oxoglutarate <=> Succinyl-CoA. 2-Oxoglutarate + CoA + NAD+ <=> Succinyl-CoA + CO2 + NADH + H+ (R08549, EC 1.2.1.105). Catalysed by 2-oxoglutarate dehydrogenase E1 component: PC41400_19880; dihydrolipoyl dehydrogenase: lpdA; 2-oxoglutarate dehydrogenase E2 component (dihydrolipoamide succinyltransferase): PC41400_19875.
* 4-Aminobutanoate <=> Succinate semialdehyde. 4-Aminobutanoate + 2-Oxoglutarate <=> Succinate semialdehyde + L-Glutamate (R01648, EC 2.6.1.19). Catalysed by 4-aminobutyrate aminotransferase / (S)-3-amino-2-methylpropionate transaminase / 5-aminovalerate transaminase: PC41400_16235.
* L-Glutamyl-tRNA(Glu) <=> (S)-4-Amino-5-oxopentanoate. L-Glutamyl-tRNA(Glu) + NADPH + H+ <=> (S)-4-Amino-5-oxopentanoate + tRNA(Glu) + NADP+ (R04109, EC 1.2.1.70). Catalysed by glutamyl-tRNA reductase: PC41400_24635.
* (S)-4-Amino-5-oxopentanoate <=> 5-Aminolevulinate. 5-Aminolevulinate <=> (S)-4-Amino-5-oxopentanoate (R02272, EC 5.4.3.8). Catalysed by glutamate-1-semialdehyde 2,1-aminomutase: hemL (PC41400_24585), PC41400_27475.
* 5-Aminolevulinate <=> Porphobilinogen. 2 5-Aminolevulinate <=> Porphobilinogen + 2 H2O (R00036, EC 4.2.1.24). Catalysed by porphobilinogen synthase: PC41400_24610.
* Porphobilinogen <=> Hydroxymethylbilane. 4 Porphobilinogen + H2O <=> Hydroxymethylbilane + 4 Ammonia (R00084, EC 2.5.1.61). Catalysed by hydroxymethylbilane synthase: PC41400_24620.
* Hydroxymethylbilane <=> Uroporphyrinogen III. Hydroxymethylbilane <=> Uroporphyrinogen III + H2O (R03165, EC 4.2.1.75). Catalysed by uroporphyrinogen III methyltransferase / synthase: cobA (PC41400_24615).
* Uroporphyrinogen III <=> Precorrin 2. 2 S-Adenosyl-L-methionine + Uroporphyrinogen III <=> 2 S-Adenosyl-L-homocysteine + Precorrin 2 (R03194, EC 2.1.1.107). Catalysed by uroporphyrinogen III methyltransferase / synthase: cobA.
* 3-Phospho-D-glycerate <=> 3-Phosphonooxypyruvate. 3-Phospho-D-glycerate + NAD+ <=> 3-Phosphonooxypyruvate + NADH + H+ (R01513, EC 1.1.1.95). Catalysed by D-3-phosphoglycerate dehydrogenase / 2-oxoglutarate reductase: PC41400_11600.
* Glycerone phosphate <=> Methylglyoxal. Glycerone phosphate <=> Methylglyoxal + Orthophosphate (R01016, EC 4.2.3.3). Catalysed by methylglyoxal synthase: PC41400_11940.
* D-Ribose 5-phosphate <=> 5-Phospho-alpha-D-ribose 1-diphosphate. ATP + D-Ribose 5-phosphate <=> AMP + 5-Phospho-alpha-D-ribose 1-diphosphate (R01049, EC 2.7.6.1). Catalysed by ribose-phosphate pyrophosphokinase: PC41400_03475.
* D-Lysine <=> 6-Amino-2-oxohexanoate. D-Lysine + 2-Oxo acid <=> 6-Amino-2-oxohexanoate + D-Amino acid (R02851, EC 2.6.1.21). Catalysed by D-alanine transaminase: dat (PC41400_10405).
* L-Serine <=> O-Acetyl-L-serine. L-Serine + Acetyl-CoA <=> O-Acetyl-L-serine + CoA (R00586, EC 2.3.1.30). Catalysed by serine O-acetyltransferase: cysE (PC41400_29260).
* L-Serine <=> 5,10-Methylenetetrahydromethanopterin. L-Serine + 5,6,7,8-Tetrahydromethanopterin <=> 5,10-Methylenetetrahydromethanopterin + Glycine + H2O (R09099, EC 2.1.2.1). Catalysed by glycine hydroxymethyltransferase: PC41400_02380, PC41400_10430.
* 2-Phospho-D-glycerate <=> 3-Phospho-D-glycerate (R01518, EC 5.4.2.11, 5.4.2.12). Catalysed by 2,3-bisphosphoglycerate-dependent phosphoglycerate mutase: PC41400_19140; 2,3-bisphosphoglycerate-independent phosphoglycerate mutase: PC41400_03555; 2,3-bisphosphoglycerate-dependent phosphoglycerate mutase: PC41400_11865, PC41400_23695; 2,3-bisphosphoglycerate-independent phosphoglycerate mutase: PC41400_17535.
* alpha-D-Glucose 6-phosphate <=> beta-D-Fructose 6-phosphate (R02740, EC 5.3.1.9). Catalysed by glucose-6-phosphate isomerase: PC41400_05645.
* 3-Fumarylpyruvate <=> Fumarate + Pyruvate. 3-Fumarylpyruvate + H2O <=> Fumarate + Pyruvate (R01085, EC 3.7.1.20). Catalysed by fumarylpyruvate hydrolase: PC41400_09860.
* 4-Hydroxybenzoate <=> Phenol. 4-Hydroxybenzoate <=> Phenol + CO2 (R01238, EC 4.1.1.61). Catalysed by flavin prenyltransferase: PC41400_11775, PC41400_18635.
* 2,3-Dihydroxytoluene <=> 2-Hydroxy-6-keto-2,4-heptadienoate. 2,3-Dihydroxytoluene + Oxygen <=> 2-Hydroxy-6-keto-2,4-heptadienoate (R04089, EC 1.13.11.2). Catalysed by catechol 2,3-dioxygenase: PC41400_07190.
* D-Gluconic acid <=> 6-Phospho-D-gluconate. ATP + D-Gluconic acid <=> ADP + 6-Phospho-D-gluconate (R01737, EC 2.7.1.12). Catalysed by gluconokinase: PC41400_01905, gntK (PC41400_20540).
* D-Gluconic acid <=> 2-Keto-D-gluconic acid. D-Gluconic acid + FAD <=> 2-Keto-D-gluconic acid + FADH2 (R01741, EC 1.1.99.3). Catalysed by gluconate 2-dehydrogenase alpha chain: PC41400_13115; gluconate 2-dehydrogenase gamma chain: PC41400_13120.
* 2-Dehydro-3-deoxy-D-gluconate <=> (4S)-4,6-Dihydroxy-2,5-dioxohexanoate. 2-Dehydro-3-deoxy-D-gluconate + NAD+ <=> (4S)-4,6-Dihydroxy-2,5-dioxohexanoate + NADH + H+ (R01542, EC 1.1.1.127). Catalysed by 2-dehydro-3-deoxy-D-gluconate 5-dehydrogenase: kduD (PC41400_07880).
* L-Aspartate 4-semialdehyde <=> (2S,4S)-4-Hydroxy-2,3,4,5-tetrahydrodipicolinate. L-Aspartate 4-semialdehyde + Pyruvate <=> (2S,4S)-4-Hydroxy-2,3,4,5-tetrahydrodipicolinate + H2O (R10147, EC 4.3.3.7). Catalysed by 4-hydroxy-tetrahydrodipicolinate synthase: PC41400_21140.
* 3-Hydroxypimeloyl-CoA <=> 3-Oxopimeloyl-CoA. 3-Hydroxypimeloyl-CoA + NAD+ <=> 3-Oxopimeloyl-CoA + NADH + H+ (R05305, EC 1.1.1.35). Catalysed by 3-hydroxyacyl-CoA dehydrogenase: PC41400_20880.
* 3-Oxopimeloyl-CoA <=> Glutaryl-CoA. 3-Oxopimeloyl-CoA + CoA <=> Glutaryl-CoA + Acetyl-CoA (R05586, EC 2.3.1.16). Catalysed by acetyl-CoA acyltransferase: PC41400_20875.
* Ammonia <=> L-Glutamine. ATP + L-Glutamate + Ammonia <=> ADP + Orthophosphate + L-Glutamine (R00253, EC 6.3.1.2). Catalysed by glutamine synthetase: glnA (PC41400_07260), glnA (PC41400_13075).
* Acrylic acid <=> Acrylamide. Acrylic acid + Ammonia <=> Acrylamide + H2O (R05551, EC 3.5.1.4). Catalysed by amidase: PC41400_06030.
* 3'-Phosphoadenylyl sulfate <=> Adenylyl sulfate. 3'-Phosphoadenylyl sulfate + H2O <=> Adenylyl sulfate + Orthophosphate (R00508, EC 3.1.3.7). Catalysed by bifunctional oligoribonuclease and PAP phosphatase NrnA: PC41400_21200.
* O-Succinyl-L-homoserine + Hydrogen sulfide <=> L-Homocysteine + Succinate (R01288, EC 2.5.1.48). Catalysed by cystathionine gamma-synthase: PC41400_07155.
* Thiosulfate <=> Sulfite. Thiosulfate + Cyanide ion <=> Sulfite + Thiocyanate (R01931, EC 2.8.1.1). Catalysed by thiosulfate/3-mercaptopyruvate sulfurtransferase: PC41400_29560.
* Parapyruvate <=> Pyruvate. Parapyruvate <=> 2 Pyruvate (R00008, EC 4.1.3.17). Catalysed by 4-hydroxy-4-methyl-2-oxoglutarate aldolase: PC41400_16240.
* D-Glucose 1-phosphate <=> UDP-glucose. UTP + D-Glucose 1-phosphate <=> Diphosphate + UDP-glucose (R00289, EC 2.7.7.9). Catalysed by UTP--glucose-1-phosphate uridylyltransferase: galU (PC41400_05590), galU (PC41400_08815), galU (PC41400_22175), galU (PC41400_24500).
* UDP-glucose <=> UDP-glucuronate. UDP-glucose + H2O + 2 NAD+ <=> UDP-glucuronate + 2 NADH + 2 H+ (R00286, EC 1.1.1.22). Catalysed by UDPglucose 6-dehydrogenase: PC41400_05595, PC41400_22170, PC41400_24495.
* 4-Carboxy-4-hydroxy-2-oxoadipate <=> Pyruvate + Oxaloacetate. 4-Carboxy-4-hydroxy-2-oxoadipate <=> Oxaloacetate + Pyruvate (R00350, EC 4.1.3.17). Catalysed by 4-hydroxy-4-methyl-2-oxoglutarate aldolase: PC41400_16240.
* Ethanol <=> Acetaldehyde. Ethanol + NAD+ <=> Acetaldehyde + NADH + H+ (R00754, EC 1.1.1.1). Catalysed by acetaldehyde dehydrogenase / alcohol dehydrogenase: PC41400_23230.
* D-Fructose 1-phosphate <=> Glycerone phosphate. D-Fructose 1-phosphate <=> Glycerone phosphate + D-Glyceraldehyde (R02568, EC 4.1.2.13). Catalysed by fructose-bisphosphate aldolase, class II: fba; fructose-bisphosphate aldolase, class I: PC41400_02295.
* alpha-D-Glucose <=> beta-D-Glucose (R01602, EC 5.1.3.3). Catalysed by aldose 1-epimerase: PC41400_10650.
* beta-D-Glucose <=> D-Glucono-1,5-lactone. beta-D-Glucose + NAD+ <=> D-Glucono-1,5-lactone + NADH + H+ (R01520, EC 1.1.1.47). Catalysed by glucose 1-dehydrogenase: PC41400_15175, PC41400_25745.
* beta-D-Glucose <=> D-Glucono-1,5-lactone. beta-D-Glucose + NADP+ <=> D-Glucono-1,5-lactone + NADPH + H+ (R01521, EC 1.1.1.47). Catalysed by glucose 1-dehydrogenase: PC41400_15175, PC41400_25745.
* beta-D-Glucose <=> beta-D-Glucose 6-phosphate. ATP + beta-D-Glucose <=> ADP + beta-D-Glucose 6-phosphate (R01600, EC 2.7.1.2). Catalysed by glucokinase: PC41400_03490, PC41400_10275, PC41400_28425, PC41400_28765.
* alpha-D-Glucose <=> alpha-D-Glucose 6-phosphate. ATP + alpha-D-Glucose <=> ADP + alpha-D-Glucose 6-phosphate (R01786, EC 2.7.1.2). Catalysed by glucokinase: PC41400_03490, PC41400_10275, PC41400_28425, PC41400_28765.
* D-Glucose 1-phosphate <=> alpha-D-Glucose 6-phosphate (R00959, EC 5.4.2.2). Catalysed by phosphoglucomutase: PC41400_02565.
* Butanal <=> Butanoyl-CoA. Butanal + CoA + NAD+ <=> Butanoyl-CoA + NADH + H+ (R01172, EC 1.2.1.10). Catalysed by acetaldehyde dehydrogenase / alcohol dehydrogenase: PC41400_23230.
* myo-Inositol <=> 2,4,6/3,5-Pentahydroxycyclohexanone. myo-Inositol + NAD+ <=> 2,4,6/3,5-Pentahydroxycyclohexanone + NADH + H+ (R01183, EC 1.1.1.18). Catalysed by myo-inositol 2-dehydrogenase / D-chiro-inositol 1-dehydrogenase: PC41400_10920.
* 2,4,6/3,5-Pentahydroxycyclohexanone <=> 3D-3,5/4-Trihydroxycyclohexane-1,2-dione. 2,4,6/3,5-Pentahydroxycyclohexanone <=> 3D-3,5/4-Trihydroxycyclohexane-1,2-dione + H2O (R02782, EC 4.2.1.44). Catalysed by inosose dehydratase: PC41400_06390.
* L-Homoserine <=> O-Phospho-L-homoserine. ATP + L-Homoserine <=> ADP + O-Phospho-L-homoserine (R01771, EC 2.7.1.39). Catalysed by homoserine kinase: PC41400_24325.
* O-Phospho-L-homoserine <=> L-Threonine. O-Phospho-L-homoserine + H2O <=> L-Threonine + Orthophosphate (R01466, EC 4.2.3.1). Catalysed by threonine synthase: PC41400_24330, thrC (PC41400_28105).
* L-Homoserine <=> L-Aspartate 4-semialdehyde. L-Homoserine + NAD+ <=> L-Aspartate 4-semialdehyde + NADH + H+ (R01773, EC 1.1.1.3). Catalysed by homoserine dehydrogenase: PC41400_24335.
* L-Homoserine <=> L-Aspartate 4-semialdehyde. L-Homoserine + NADP+ <=> L-Aspartate 4-semialdehyde + NADPH + H+ (R01775, EC 1.1.1.3). Catalysed by homoserine dehydrogenase: PC41400_24335.
* L-Homoserine <=> O-Succinyl-L-homoserine. Succinyl-CoA + L-Homoserine <=> CoA + O-Succinyl-L-homoserine (R01777, EC 2.3.1.46). Catalysed by homoserine O-acetyltransferase/O-succinyltransferase: PC41400_17630, PC41400_17725; homoserine O-succinyltransferase/O-acetyltransferase: PC41400_07150.
* L-Rhamnulose <=> L-Rhamnulose 1-phosphate. ATP + L-Rhamnulose <=> ADP + L-Rhamnulose 1-phosphate (R03014, EC 2.7.1.5). Catalysed by rhamnulokinase: PC41400_09370.
* (S)-Lactate <=> Pyruvate. (S)-Lactate + NAD+ <=> Pyruvate + NADH + H+ (R00703, EC 1.1.1.27). Catalysed by L-lactate dehydrogenase: PC41400_13495.
* 4-Hydroxyphenylacetate <=> 3,4-Dihydroxyphenylacetate. 4-Hydroxyphenylacetate + Oxygen + NADH + H+ <=> 3,4-Dihydroxyphenylacetate + NAD+ + H2O (R02698, EC 1.14.14.9). Catalysed by 4-hydroxyphenylacetate 3-monooxygenase: hpaB (PC41400_28695).
* LL-2,6-Diaminoheptanedioate <=> meso-2,6-Diaminoheptanedioate (R02735, EC 5.1.1.7). Catalysed by diaminopimelate epimerase: PC41400_22150.
* meso-2,6-Diaminoheptanedioate <=> L-Lysine. meso-2,6-Diaminoheptanedioate <=> L-Lysine + CO2 (R00451, EC 4.1.1.20). Catalysed by diaminopimelate decarboxylase: lysA (PC41400_11495), PC41400_18520.
* 4-Hydroxy-3-methoxy-benzaldehyde <=> Vanillate. 4-Hydroxy-3-methoxy-benzaldehyde + NAD+ + H2O <=> Vanillate + NADH + H+ (R05699, EC 1.2.1.67). Catalysed by vanillin dehydrogenase: PC41400_18075.
* L-Fucose <=> L-Fuculose (R03163, EC 5.3.1.25, 5.3.1.3). Catalysed by L-fucose/D-arabinose isomerase: PC41400_09365.
* L-Fuculose 1-phosphate <=> (S)-Lactaldehyde + Glycerone phosphate. L-Fuculose 1-phosphate <=> Glycerone phosphate + (S)-Lactaldehyde (R02262, EC 4.1.2.17). Catalysed by L-fuculose-phosphate aldolase: PC41400_07745, PC41400_09375.
* D-Allose 6-phosphate <=> D-Allulose 6-phosphate (R09030, EC 5.3.1.6). Catalysed by ribose 5-phosphate isomerase B: rpiB.
* 7-Methyl-3-oxo-6-octenoyl-CoA <=> 5-Methylhex-4-enoyl-CoA + Acetyl-CoA. 7-Methyl-3-oxo-6-octenoyl-CoA + CoA <=> 5-Methylhex-4-enoyl-CoA + Acetyl-CoA (R08091, EC 2.3.1.16). Catalysed by acetyl-CoA acyltransferase: PC41400_20875.
* 5-Methyl-3-oxo-4-hexenoyl-CoA <=> 3-Methylcrotonyl-CoA. 5-Methyl-3-oxo-4-hexenoyl-CoA + CoA <=> 3-Methylcrotonyl-CoA + Acetyl-CoA (R08095, EC 2.3.1.16). Catalysed by acetyl-CoA acyltransferase: PC41400_20875.
* 2-Aminoethylphosphonate <=> Phosphonoacetaldehyde. 2-Aminoethylphosphonate + Pyruvate <=> Phosphonoacetaldehyde + L-Alanine (R04152, EC 2.6.1.37). Catalysed by 2-aminoethylphosphonate-pyruvate transaminase: PC41400_18305, phnW (PC41400_27610).
* O-Phospho-L-serine <=> 3-Phosphonooxypyruvate. O-Phospho-L-serine + 2-Oxoglutarate <=> 3-Phosphonooxypyruvate + L-Glutamate (R04173, EC 2.6.1.52). Catalysed by phosphoserine aminotransferase: PC41400_07340.
* 2,3,4,5-Tetrahydrodipicolinate <=> (2S,4S)-4-Hydroxy-2,3,4,5-tetrahydrodipicolinate. 2,3,4,5-Tetrahydrodipicolinate + NAD+ + H2O <=> (2S,4S)-4-Hydroxy-2,3,4,5-tetrahydrodipicolinate + NADH + H+ (R04198, EC 1.17.1.8). Catalysed by 4-hydroxy-tetrahydrodipicolinate reductase: PC41400_11935.
* 2,3,4,5-Tetrahydrodipicolinate <=> (2S,4S)-4-Hydroxy-2,3,4,5-tetrahydrodipicolinate. 2,3,4,5-Tetrahydrodipicolinate + NADP+ + H2O <=> (2S,4S)-4-Hydroxy-2,3,4,5-tetrahydrodipicolinate + NADPH + H+ (R04199, EC 1.17.1.8). Catalysed by 4-hydroxy-tetrahydrodipicolinate reductase: PC41400_11935.
* N-Succinyl-LL-2,6-diaminoheptanedioate <=> N-Succinyl-2-L-amino-6-oxoheptanedioate. N-Succinyl-LL-2,6-diaminoheptanedioate + 2-Oxoglutarate <=> N-Succinyl-2-L-amino-6-oxoheptanedioate + L-Glutamate (R04475, EC 2.6.1.17). Catalysed by acetylornithine/N-succinyldiaminopimelate aminotransferase: PC41400_02775.
* 3-Sulfocatechol <=> 2-Hydroxymuconate. 3-Sulfocatechol + Oxygen + H2O <=> 2-Hydroxymuconate + Sulfite (R07795, EC 1.13.11.2). Catalysed by catechol 2,3-dioxygenase: PC41400_07190.
* Parathion <=> Paraoxon. Parathion + [Reduced NADPH---hemoprotein reductase] + Oxygen <=> Paraoxon + [Oxidized NADPH---hemoprotein reductase] + Sulfur + H2O (R05259, EC 1.14.14.1). Catalysed by cytochrome P450 / NADPH-cytochrome P450 reductase: PC41400_19730.
* Chloroacetaldehyde <=> Chloroacetic acid. Chloroacetaldehyde + NAD+ + H2O <=> Chloroacetic acid + NADH + H+ (R05286, EC 1.2.1.3). Catalysed by aldehyde dehydrogenase (NAD+): PC41400_12520, PC41400_24350.
* trans-3-Chloro-2-propene-1-ol <=> trans-3-Chloroallyl aldehyde. trans-3-Chloro-2-propene-1-ol + NAD+ <=> trans-3-Chloroallyl aldehyde + NADH + H+ (R05233, EC 1.1.1.1). Catalysed by acetaldehyde dehydrogenase / alcohol dehydrogenase: PC41400_23230.
* trans-3-Chloroallyl aldehyde <=> trans-3-Chloroacrylic acid. trans-3-Chloroallyl aldehyde + H2O <=> trans-3-Chloroacrylic acid + 2 H+ (R05237, EC 1.2.1.3). Catalysed by aldehyde dehydrogenase (NAD+): PC41400_12520, PC41400_24350.
* cis-3-Chloro-2-propene-1-ol <=> cis-3-Chloroallyl aldehyde. cis-3-Chloro-2-propene-1-ol + NAD+ <=> cis-3-Chloroallyl aldehyde + NADH + H+ (R05234, EC 1.1.1.1). Catalysed by acetaldehyde dehydrogenase / alcohol dehydrogenase: PC41400_23230.
* cis-3-Chloroallyl aldehyde <=> cis-3-Chloroacrylic acid. cis-3-Chloroallyl aldehyde + H2O <=> cis-3-Chloroacrylic acid + 2 H+ (R05238, EC 1.2.1.3). Catalysed by aldehyde dehydrogenase (NAD+): PC41400_12520, PC41400_24350.
* 3-Vinylcatechol <=> 2-Hydroxy-6-oxoocta-2,4,7-trienoate. 3-Vinylcatechol + Oxygen <=> 2-Hydroxy-6-oxoocta-2,4,7-trienoate (R05404, EC 1.13.11.2). Catalysed by catechol 2,3-dioxygenase: PC41400_07190.
* Benzoylacetyl-CoA <=> Benzoyl-CoA. Benzoylacetyl-CoA + CoA <=> Benzoyl-CoA + Acetyl-CoA (R05506, EC 2.3.1.16). Catalysed by acetyl-CoA acyltransferase: PC41400_20875.
* 4-Chlorocatechol <=> 5-Chloro-2-hydroxymuconic semialdehyde. 4-Chlorocatechol + Oxygen <=> 5-Chloro-2-hydroxymuconic semialdehyde (R05406, EC 1.13.11.2). Catalysed by catechol 2,3-dioxygenase: PC41400_07190.
* D-Mannonate <=> 2-Dehydro-3-deoxy-D-gluconate. D-Mannonate <=> 2-Dehydro-3-deoxy-D-gluconate + H2O (R05606, EC 4.2.1.8). Catalysed by mannonate dehydratase: uxuA (PC41400_26675).
* 1-Hydroxymethylnaphthalene <=> 1-Naphthaldehyde. 1-Hydroxymethylnaphthalene + NAD+ <=> 1-Naphthaldehyde + NADH + H+ (R06917, EC 1.1.1.1). Catalysed by acetaldehyde dehydrogenase / alcohol dehydrogenase: PC41400_23230.
* (2-Naphthyl)methanol <=> 2-Naphthaldehyde. (2-Naphthyl)methanol + NAD+ <=> 2-Naphthaldehyde + NADH + H+ (R06927, EC 1.1.1.1). Catalysed by acetaldehyde dehydrogenase / alcohol dehydrogenase: PC41400_23230.
* 2-Phenylacetamide <=> Phenylacetic acid. 2-Phenylacetamide + H2O <=> Phenylacetic acid + Ammonia (R02540, EC 3.5.1.4). Catalysed by amidase: PC41400_06030.
* Benzamide <=> Benzoate. Benzamide + H2O <=> Benzoate + Ammonia (R05590, EC 3.5.1.4). Catalysed by amidase: PC41400_06030.
* Trinitrotoluene <=> 4-Hydroxylamino-2,6-dinitrotoluene. Trinitrotoluene + 2 NADPH + 2 H+ <=> 4-Hydroxylamino-2,6-dinitrotoluene + 2 NADP+ + H2O (R08014, EC 1.-.-.-). Catalysed by N-ethylmaleimide reductase: PC41400_01005.
* Trinitrotoluene <=> 4-Hydroxylamino-2,6-dinitrotoluene. Trinitrotoluene + 2 NADH + 2 H+ <=> 4-Hydroxylamino-2,6-dinitrotoluene + 2 NAD+ + H2O (R08017, EC 1.-.-.-). Catalysed by N-ethylmaleimide reductase: PC41400_01005.
* Trinitrotoluene <=> 2-Hydroxylamino-4,6-dinitrotoluene. Trinitrotoluene + 2 NADH + 2 H+ <=> 2-Hydroxylamino-4,6-dinitrotoluene + 2 NAD+ + H2O (R08042, EC 1.-.-.-). Catalysed by N-ethylmaleimide reductase: PC41400_01005.
* L-Fucose <=> L-Fucono-1,5-lactone. L-Fucose + NAD+ <=> L-Fucono-1,5-lactone + NADH + H+ (R08926, EC 1.1.1.122). Catalysed by D-threo-aldose 1-dehydrogenase: PC41400_10540.
* 1D-chiro-Inositol <=> 1-Keto-D-chiro-inositol. 1D-chiro-Inositol + NAD+ <=> 1-Keto-D-chiro-inositol + NADH + H+ (R09951, EC 1.1.1.369). Catalysed by myo-inositol 2-dehydrogenase / D-chiro-inositol 1-dehydrogenase: PC41400_10920.
* scyllo-Inositol <=> 2,4,6/3,5-Pentahydroxycyclohexanone. scyllo-Inositol + NADP+ <=> 2,4,6/3,5-Pentahydroxycyclohexanone + NADPH + H+ (R09954, EC 1.1.1.-). Catalysed by scyllo-inositol 2-dehydrogenase (NADP+): PC41400_06135.
* Methanesulfonic acid <=> Sulfite. Methanesulfonic acid + Reduced FMN + Oxygen <=> FMN + Sulfite + H2O + Formaldehyde (R10206, EC 1.14.14.34, 1.14.14.5). Catalysed by alkanesulfonate monooxygenase: PC41400_18515, PC41400_23350.
* D-Glucosaminate-6-phosphate <=> 2-Dehydro-3-deoxy-6-phospho-D-gluconate. D-Glucosaminate-6-phosphate <=> 2-Dehydro-3-deoxy-6-phospho-D-gluconate + Ammonia (R10408, EC 4.3.1.29). Catalysed by D-glucosaminate-6-phosphate ammonia-lyase: PC41400_10845.
* 3,24-Dioxocholest-4-en-26-oyl-CoA <=> 3-Oxochol-4-en-24-oyl-CoA. 3,24-Dioxocholest-4-en-26-oyl-CoA + CoA <=> 3-Oxochol-4-en-24-oyl-CoA + Propanoyl-CoA (R13467, EC 2.3.1.16). Catalysed by acetyl-CoA acyltransferase: PC41400_20875.
* 3,22-Dioxochol-4-en-24-oyl-CoA <=> 3-Oxopregnene-20-carboxyl-CoA. 3,22-Dioxochol-4-en-24-oyl-CoA + CoA <=> 3-Oxopregnene-20-carboxyl-CoA + Acetyl-CoA (R13471, EC 2.3.1.16). Catalysed by acetyl-CoA acyltransferase: PC41400_20875.
* 3-[(3aS,4S,5R,7aS)-5-Hydroxy-7a-methyl-1-oxooctahydro-1H-inden-4-yl]-3-oxopropanoyl-CoA <=> (3aS,4S,5R,7aS)-5-Hydroxy-7a-methyl-1-oxooctahydro-1H-indene-4-carboxyl-CoA + Acetyl-CoA. 3-[(3aS,4S,5R,7aS)-5-Hydroxy-7a-methyl-1-oxooctahydro-1H-inden-4-yl]-3-oxopropanoyl-CoA + CoA <=> (3aS,4S,5R,7aS)-5-Hydroxy-7a-methyl-1-oxooctahydro-1H-indene-4-carboxyl-CoA + Acetyl-CoA (R13479, EC 2.3.1.16). Catalysed by acetyl-CoA acyltransferase: PC41400_20875.
* 9-Carboxy-6-methyl-3,7-dioxononanoyl-CoA <=> 7-Carboxy-4-methyl-5-oxoheptanoyl-CoA. 9-Carboxy-6-methyl-3,7-dioxononanoyl-CoA + CoA <=> 7-Carboxy-4-methyl-5-oxoheptanoyl-CoA + Acetyl-CoA (R13483, EC 2.3.1.16). Catalysed by acetyl-CoA acyltransferase: PC41400_20875.

[Other genes on the map]
* PC41400_07870: 5-dehydro-4-deoxy-D-glucuronate isomerase [K01815; EC 5.3.1.17]
* PC41400_09360: L-fucose mutarotase [K02431; EC 5.1.3.29]
* PC41400_11710: ferredoxin [K04755]
* PC41400_12340: cupin domain-containing protein [K26933; EC 4.2.99.25]

[Modules complete in this genome]
* Formaldehyde assimilation, ribulose monophosphate pathway (M00345)
* Pentose phosphate pathway (Pentose phosphate cycle) (M00004)
* Pentose phosphate pathway, oxidative phase, glucose-6P => ribulose-5P (M00006)
* Pentose phosphate pathway, non-oxidative phase, fructose-6P => ribose-5P (M00007)
* Phosphate acetyltransferase-acetate kinase pathway, acetyl-CoA => acetate (M00579)
* CAM (Crassulacean acid metabolism), dark (M00168)

[Related pathways]
* Glycolysis / Gluconeogenesis; Citrate cycle (TCA cycle); Pentose phosphate pathway; Fructose and mannose metabolism; Ascorbate and aldarate metabolism; Purine metabolism; Glycine, serine and threonine metabolism; Lysine biosynthesis; Lysine degradation; Tyrosine metabolism; Phenylalanine metabolism; Benzoate degradation; Phosphonate and phosphinate metabolism; Inositol phosphate metabolism; Pyruvate metabolism; Xylene degradation; Chloroalkane and chloroalkene degradation; Naphthalene degradation; Aminobenzoate degradation; Glyoxylate and dicarboxylate metabolism; Nitrotoluene degradation; Styrene degradation; Methane metabolism; Carbon fixation by Calvin cycle; Other carbon fixation pathways; Vitamin B6 metabolism; Nicotinate and nicotinamide metabolism; Pinene, camphor and geraniol degradation; Nitrogen metabolism; Sulfur metabolism
